AGORA2 Acinetobacter radioresistens SK82: Citric acid cycle
Organism: Acinetobacter radioresistens SK82
18 reactions and 25 genes.

- Citrate <=> cis-Aconitate + Water in the cytosol. aconitase (half-reaction A, Citrate hydro-lyase) (EC 4.2.1.3), encoded by ACIRA0001_RS07370 or ((WP_005405387.1 or ACIRA0001_RS14010) and ACIRA0001_RS07370).
- cis-Aconitate + Water <=> Isocitrate in the cytosol. aconitase (half-reaction B, Isocitrate hydro-lyase) (EC 4.2.1.3), encoded by ACIRA0001_RS07370 or ((ACIRA0001_RS14010 or WP_005405387.1) and ACIRA0001_RS07370).
- Isocitrate + Nicotinamide adenine dinucleotide phosphate => 2-Oxoglutarate + Carbon dioxide + Nicotinamide adenine dinucleotide phosphate - reduced in the cytosol. Isocitrate Dehydrogenase (NADP) (EC 1.1.1.42), encoded by 596318.3.338_7.peg or 596318.3.341_10.peg or 596318.3.341_10.peg.
- 2-Oxoglutarate + proton + Thiamine diphosphate => 3-Carboxy-1-hydroxypropyl-ThPP + Carbon dioxide in the cytosol. 2-oxoglutarate dehydrogenase (EC 1.2.4.2), encoded by 596318.3.791_11.peg or 596318.3.792_12.peg or 596318.3.793_13.peg.
- 3-Carboxy-1-hydroxypropyl-ThPP + lipoamide <=> S-Succinyldihydrolipoamide + Thiamine diphosphate in the cytosol. 3-Carboxy-1-hydroxypropyl-ThPP:lipoamide (EC 1.2.4.2), encoded by 596318.3.791_11.peg or 596318.3.792_12.peg or 596318.3.793_13.peg.
- Isocitrate => glyoxylate + Succinate in the cytosol. Isocitrate lyase (EC 4.1.3.1), encoded by 596318.3.1046_41.peg.
- Flavin adenine dinucleotide oxidized + Succinate => Flavin adenine dinucleotide reduced + Fumarate in the cytosol. succinate dehydrogenase, no gene assigned.
- Fumarate + Ubiquinol-8 => Ubiquinone-8 + Succinate in the cytosol. fumarate reductase (EC 1.3.99.1), no gene assigned.
- Ubiquinone-8 + Succinate => Fumarate + Ubiquinol-8 in the cytosol. succinate dehydrogenase (irreversible) (EC 1.3.5.2), encoded by 596318.3.787_29.peg or 596318.3.788_33.peg.
- Fumarate + Water <=> L-malate in the cytosol. Fumarase (EC 4.2.1.2), encoded by 596318.3.2908_34.peg or 596318.3.945_36.peg.
- L-malate + Nicotinamide adenine dinucleotide <=> proton + Nicotinamide adenine dinucleotide - reduced + Oxaloacetate in the cytosol. Malate Dehydrogenase (EC 1.1.1.299, 1.1.1.37), encoded by 596318.3.1621_38.peg.
- ITP(3-) + Oxaloacetate => Carbon dioxide + IDP(3-) + Phosphoenolpyruvate in the cytosol. ITP oxaloacetate carboxy lyase adding ITP phosphoenolpyruvate forming, irreversible, encoded by ACIRA0001_RS06635.
- Citrate + Coenzyme A + proton <=> Acetyl-CoA + Water + Oxaloacetate in the cytosol. Oxaloacetate synthase, reversible (EC 2.3.3.1, 2.3.3.3, 4.1.3.7), encoded by 596318.3.786.peg.
- L-malate + Nicotinamide adenine dinucleotide => Carbon dioxide + Nicotinamide adenine dinucleotide - reduced + Pyruvate in the cytosol. malic enzyme (NAD) (EC 1.1.1.38), encoded by DOM24_RS00400 [WP_005017337.1] or ACIRA0001_RS12570.
- Menaquinone 8 + Succinate => Fumarate + Menaquinol 8 in the cytosol. succinate dehydrogenase (irreversible) (menaquinone8), encoded by 596318.3.787_29.peg or 596318.3.788_33.peg.
- ATP + Coenzyme A + Succinate <=> ADP + hydrogenphosphate + Succinyl-CoA in the cytosol. succinyl-CoA synthetase (ADP-forming) (EC 6.2.1.5), encoded by 596318.3.794_21.peg or 596318.3.795_20.peg.
- dihydrolipoamide + Succinyl-CoA => S-Succinyldihydrolipoamide + Coenzyme A in the cytosol. succinyl-CoA:enzyme N6-(dihydrolipoyl)lysine S-succinyltransferase, irreversible, encoded by 596318.3.791_11.peg or 596318.3.792_12.peg or 596318.3.793_13.peg.
- Flavin adenine dinucleotide reduced + Ubiquinone-8 <=> Flavin adenine dinucleotide oxidized + Ubiquinol-8 in the cytosol. succinate dehyrdogenase (EC 1.3.99.1), encoded by (ACIRA0001_RS04095 and (ACIRA0001_RS04090 or sdhA [WP_005015740.1])) or ACIRA0001_RS04080 or ACIRA0001_RS04085.